Murein Recycling in Bifidobacterium coryneforme LMG18911
Subsystem of EMBL GEMs Bifidobacterium coryneforme LMG18911, a genome-scale metabolic model of Bifidobacterium coryneforme LMG18911. It holds 4 reactions.
The model file names no subsystems; reactions are grouped by the subsystem or pathway that their identifiers have in BiGG, VMH, KEGG or MetaCyc, so a group may be only a fragment of its pathway.

- H2O + Two disacharide linked murein units, pentapeptide corsslinked tripeptide (A2pm->A2pm) (middle of chain) → Two linked disacharide pentapeptide and tripeptide murein units (uncrosslinked, middle of chain) in the periplasm. Murein L,D-endopeptidase (murein5px3p) (periplasm), no gene assigned.
- Two linked disacharide tetrapeptide and tripeptide murein units (uncrosslinked, middle of chain) → N-Acetyl-D-glucosamine(anhydrous)N-Acetylmuramyl-tripeptide + N-Acetyl-D-glucosamine(anhydrous)N-Acetylmuramyl-tetrapeptide in the periplasm. Murein lytic transglycosylase (murein4p3p) (periplasm), no gene assigned.
- N-Acetyl-D-glucosamine(anhydrous)N-Acetylmuramyl-tripeptide + H2O → L-alanine-D-glutamate-meso-2,6-diaminoheptanedioate + N-Acetyl-D-glucosamine(anhydrous)N-Acetylmuramic acid in the periplasm. N-Acetyl-D-glucosamine(anhydrous)N-Acetylmuramyl-tripeptide amidase (periplasm), no gene assigned.
- N-Acetyl-D-glucosamine(anhydrous)N-Acetylmuramyl-tetrapeptide + H2O → L-alanine-D-glutamate-meso-2,6-diaminoheptanedioate-D-alanine + N-Acetyl-D-glucosamine(anhydrous)N-Acetylmuramic acid in the periplasm. N-Acetyl-D-glucosamine(anhydrous)N-Acetylmuramyl-tetrapeptide amidase (periplasm), no gene assigned.